One subsystem of GCA_000828055.2 (dienerlab/2026_strain_course), a genome-scale metabolic model of an organism or community that the file does not name: 9 reactions and 6 genes.

1. ATP:cobinamide Cobeta-adenosyltransferase, EC 2.5.1.17
   ATP + Cobinamide <=> Triphosphate + Adenosyl cobinamide  (cytosol)
   Genes: CP010523_2_3011 or CP010523_2_613 or CP010523_2_896

2. ATP:cob(I)yrinic acid-a,c-diamide Cobeta-adenosyltransferase, EC 2.5.1.17
   ATP + Cob(I)yrinate diamide <=> Triphosphate + Adenosyl cobyrinate diamide  (cytosol)
   Genes: CP010523_2_3011 or CP010523_2_613 or CP010523_2_896

3. ATP:cob(I)alamin Co-beta-adenosyltransferase, EC 2.5.1.17
   ATP + Cbl <=> Triphosphate + Calomide  (cytosol)
   Genes: CP010523_2_3011 or CP010523_2_613 or CP010523_2_896

4. adenosylcobyric acid synthase (glutamine-hydrolysing), EC 6.3.5.10
   4 H2O + 4 ATP + 4 L-Glutamine + Adenosyl cobyrinate diamide => 4 Phosphate + 4 H+ + 4 ADP + 4 L-Glutamate + Adenosylcobyric acid  (cytosol)
   Genes: CP010523_2_927

5. adenosylcobyric acid:(R)-1-aminopropan-2-yl phosphate ligase, EC 6.3.1.10
   ATP + Adenosylcobyric acid + (R)-1-Aminopropan-2-yl phosphate => Phosphate + H+ + ADP + Adenosyl cobinamide phosphate  (cytosol)
   Genes: CP010523_2_912

6. Adenosyl cobinamide phosphate guanyltransferase, EC 2.7.7.62
   GTP + Adenosyl cobinamide phosphate <=> PPi + Adenosylcobinamide-GDP  (cytosol)
   Genes: CP010523_2_928

7. adenosylcobyric acid:(R)-1-aminopropan-2-ol ligase (ADP-forming), EC 6.3.1.10
   ATP + 1-Aminopropan-2-ol + Adenosylcobyric acid => Phosphate + H+ + ADP + Adenosyl cobinamide  (cytosol)
   Genes: CP010523_2_912

8. cob(I)alamin adenosyltransferase, EC 2.5.1.17
   H2O + ATP + Cbl => PPi + Phosphate + H+ + Calomide  (cytosol)
   Genes: CP010523_2_3011 or CP010523_2_613 or CP010523_2_896

9. cob(II)yrinic acid-a,c-diamide:FMN oxidoreductase, EC 2.5.1.17
   FMNH2 + 2 Cob(II)yrinate diamide <=> 3 H+ + FMN + 2 Cob(I)yrinate diamide  (cytosol)
   Genes: CP010523_2_3011 or CP010523_2_613 or CP010523_2_896

Genes: CP010523_2_3011, CP010523_2_613, CP010523_2_896, CP010523_2_928, CP010523_2_927, CP010523_2_912

Subsystem: adenosylcobinamide-GDP biosynthesis from cobyrinate a,c-diamide